Cardiolipin Biosynthesis CL(22:5(7Z,10Z,13Z,16Z,19Z)/22:6(4Z,7Z,10Z,13Z,16Z,19Z)/16:1(9Z)/22:5(7Z,10Z,13Z,16Z,19Z)) (SMP0287740)

Organism: Homo sapiens
Category: Metabolite Pathway / Metabolic

Description
Cardiolipin (CL) is an important component of the inner mitochondrial membrane where it constitutes about 20% of the total lipid composition. It is essential for the optimal function of numerous enzymes that are involved in mitochondrial energy metabolism (Wikipedia). Cardiolipin biosynthesis occurs mainly in the mitochondria, but there also exists an alternative synthesis route for CDP-diacylglycerol that takes place in the endoplasmic reticulum. This second route may supplement this pathway. All membrane-localized enzymes are coloured dark green in the image. First, dihydroxyacetone phosphate (or glycerone phosphate) from glycolysis is used by the cytosolic enzyme glycerol-3-phosphate dehydrogenase [NAD(+)] to synthesize sn-glycerol 3-phosphate. Second, the mitochondrial outer membrane enzyme glycerol-3-phosphate acyltransferase esterifies an acyl-group to the sn-1 position of sn-glycerol 3-phosphate to form 1-acyl-sn-glycerol 3-phosphate (lysophosphatidic acid or LPA). Third, the enzyme 1-acyl-sn-glycerol-3-phosphate acyltransferase converts LPA into phosphatidic acid (PA or 1,2-diacyl-sn-glycerol 3-phosphate) by esterifying an acyl-group to the sn-2 position of the glycerol backbone. PA is then transferred to the inner mitochondrial membrane to continue cardiolipin synthesis. Fourth, magnesium-dependent phosphatidate cytidylyltransferase catalyzes the conversion of PA into CDP-diacylglycerol. Fifth, CDP-diacylglycerol--glycerol-3-phosphate 3-phosphatidyltransferase synthesizes phosphatidylglycerophosphate (PGP). Sixth, phosphatidylglycerophosphatase and protein-tyrosine phosphatase dephosphorylates PGP to form phosphatidylglycerol (PG). Last, cardiolipin synthase catalyzes the synthesis of cardiolipin by transferring a phosphatidyl group from a second CDP-diacylglycerol to PG. It requires a divalent metal cation cofactor.

Reactions among these elements
1. Dihydroxyacetone phosphate + NADH => Glycerol 3-phosphate + NAD; catalyst: Glycerol-3-phosphate dehydrogenase [NAD(+)], cytoplasmic (GPD1)
2. Clupanodonoyl-CoA + Glycerol 3-phosphate => Coenzyme A + LysoPA(22:5(7Z,10Z,13Z,16Z,19Z)/0:0); catalyst: Glycerol-3-phosphate acyltransferase (GPAM)
3. LysoPA(22:5(7Z,10Z,13Z,16Z,19Z)/0:0) + Docosahexaenoyl-CoA => PA(22:5(7Z,10Z,13Z,16Z,19Z)/22:6(4Z,7Z,10Z,13Z,16Z,19Z)) + Coenzyme A; catalyst: 1-Acyl-sn-glycerol-3-phosphate acyltransferase epsilon (AGPAT5)
4. Cytidine triphosphate + PA(22:5(7Z,10Z,13Z,16Z,19Z)/22:6(4Z,7Z,10Z,13Z,16Z,19Z)) => Pyrophosphate + CDP-DG(22:5(7Z,10Z,13Z,16Z,19Z)/22:6(4Z,7Z,10Z,13Z,16Z,19Z)); catalyst: Phosphatidate cytidylyltransferase 2 (CDS2)
5. CDP-DG(22:5(7Z,10Z,13Z,16Z,19Z)/22:6(4Z,7Z,10Z,13Z,16Z,19Z)) + Glycerol 3-phosphate => PGP(22:5(7Z,10Z,13Z,16Z,19Z)/22:6(4Z,7Z,10Z,13Z,16Z,19Z)) + Cytidine monophosphate; catalyst: CDP-diacylglycerol--glycerol-3-phosphate 3-phosphatidyltransferase, mitochondrial (PGS1)

Proteins
Glycerol-3-phosphate dehydrogenase [NAD(+)], cytoplasmic (GPD1, P21695); 1-Acyl-sn-glycerol-3-phosphate acyltransferase epsilon (AGPAT5, Q9NUQ2); Phosphatidate cytidylyltransferase 2 (CDS2, O95674); CDP-diacylglycerol--glycerol-3-phosphate 3-phosphatidyltransferase, mitochondrial (PGS1, Q32NB8); Phosphatidylglycerophosphatase and protein-tyrosine phosphatase 1 (PTPMT1, Q8WUK0); Cardiolipin synthase (CRLS1, Q9UJA2); Glycerol-3-phosphate acyltransferase

Genes in the diagram
GPAM

Metabolites
CDP-DG(16:1(9Z)/22:5(7Z,10Z,13Z,16Z,19Z)); CDP-DG(22:5(7Z,10Z,13Z,16Z,19Z)/22:6(4Z,7Z,10Z,13Z,16Z,19Z)); Clupanodonoyl-CoA; Coenzyme A; Cytidine monophosphate; Cytidine triphosphate; Dihydroxyacetone phosphate; Docosahexaenoyl-CoA; Glycerol 3-phosphate; Hydrogen Ion; LysoPA(22:5(7Z,10Z,13Z,16Z,19Z)/0:0); NAD; NADH; PA(22:5(7Z,10Z,13Z,16Z,19Z)/22:6(4Z,7Z,10Z,13Z,16Z,19Z)); PG(16:0/16:0); PGP(22:5(7Z,10Z,13Z,16Z,19Z)/22:6(4Z,7Z,10Z,13Z,16Z,19Z)); Phosphate; Pyrophosphate; Water

References
PMID 16678169, PMID 21173190, PMID 22409430, PMID 18238778, PMID 24549054, PMID 7772607, PMID 14702039, PMID 17974005